867_or_mb1_mdr_rdr_dp_mb2_lib_bz_fix (JorgeAEP/JorgeEspejel_MasterThesis): Fatty Acid Degradation
Organism: an organism or community that the file does not name
6 reactions and 5 genes.
The model file names no subsystems; reactions are grouped by the subsystem or pathway that their identifiers have in BiGG, VMH, KEGG or MetaCyc, so a group may be only a fragment of its pathway.

reaction | equation | compartment | EC | gene rule | PMID
Acyl-CoA dehydrogenase (butanoyl-CoA) | Crotonoyl-CoA + H+ + NADH -> Butanoyl-CoA + NAD+ | cytosol | 1.3.1.44, 1.3.1.9, 1.3.99.2 | NKCLLO_01637 or NKCLLO_02398 or NKCLLO_03900 | -
Acyl-CoA dehydrogenase (hexanoyl-CoA) | H+ + Trans-Hex-2-enoyl-CoA + NADH <-> Hexanoyl-CoA (n-C6:0CoA) + NAD+ | cytosol | 1.3.1.44 | NKCLLO_02398 | -
Acyl-CoA dehydrogenase (octanoyl-CoA) | NAD+ + Octanoyl-CoA (n-C8:0CoA) <-> H+ + NADH + Trans-Oct-2-enoyl-CoA | cytosol | 1.3.99.3 | NKCLLO_02398 | -
Fatty acid  CoA ligase  tetradecanoate | ATP + CoA + Tetradecanoate (n-C14:0) -> AMP + Diphosphate + Tetradecanoyl-CoA (n-C14:0CoA) | cytosol | - | NKCLLO_01025 | -
Acyl-CoA dehydrogenase (tetradecanoyl-CoA) | NAD+ + Tetradecanoyl-CoA (n-C14:0CoA) <-> H+ + NADH + Trans-Tetradec-2-enoyl-CoA | cytosol | 1.3.99.3 | NKCLLO_02398 | -
HBCH | (S)-3-Hydroxybutanoyl-CoA + 4 H+ -> Crotonyl-CoA + H2O | cytosol | - | NKCLLO_02904 | -

Genes: NKCLLO_01637, NKCLLO_02398, NKCLLO_03900, NKCLLO_01025, NKCLLO_02904